One subsystem of lane122s000518_bin.1.p (franciscozorrilla/soil_auxo), a genome-scale metabolic model of an organism or community that the file does not name: 15 reactions and 9 genes.
The model file names no subsystems; reactions are grouped by the subsystem or pathway that their identifiers have in BiGG, VMH, KEGG or MetaCyc, so a group may be only a fragment of its pathway.

1. Homoserine O trans acetylase, EC 2.3.1.31
   Acetyl-CoA + L-Homoserine → O Acetyl L homoserine + CoA  (cytosol)
   Genes: NODE_9_length_190118_cov_125_952295_22

2. O acetylhomoserine  thiol  lyase, EC 2.5.1.49
   O Acetyl L homoserine + Hydrogen sulfide → Acetate + H+ + L-Homocysteine  (cytosol)
   Genes: NODE_9_length_190118_cov_125_952295_22

3. O-succinylhomoserine lyase (H2S), EC 2.5.1.-, 2.5.1.48
   Hydrogen sulfide + O-Succinyl-L-homoserine ⇌ H+ + L-Homocysteine + Succinate  (cytosol)
   Genes: NODE_9_length_190118_cov_125_952295_22

4. Methionine synthase, EC 2.1.1.13
   5-Methyltetrahydrofolate + L-Homocysteine → H+ + L-Methionine + 5,6,7,8-Tetrahydrofolate  (cytosol)

5. Methionine adenosyltransferase, EC 2.5.1.6
   ATP + H2O + L-Methionine → S-Adenosyl-L-methionine + Phosphate + Diphosphate  (cytosol)
   Genes: NODE_8_length_190419_cov_124_194287_184

6. Cytosine 5 methyltransferase, EC 2.1.1.37
   S-Adenosyl-L-methionine + Cytosine ⇌ 5-Methylcytosine + S-Adenosyl-L-homocysteine + H+  (cytosol)

7. S-adenosylhomocysteine nucleosidase, EC 3.2.2.9
   S-Adenosyl-L-homocysteine + H2O → Adenine + S-Ribosyl-L-homocysteine  (cytosol)
   Genes: NODE_19_length_90526_cov_128_319860_78

8. Methionine g lyase, EC 4.4.1.11
   H2O + L-Methionine → 2-Oxobutanoate + Methanethiol + Ammonium  (cytosol)
   Genes: NODE_5_length_199637_cov_119_246838_99

9. Methionine oxidation (spontaneous)
   Hydrogen peroxide + L-Methionine → H2O + L-Methionine Sulfoxide  (cytosol)
   Genes: none (spontaneous)

10. L-methionine-S-oxide reductase, EC 1.8.4.13, 1.8.4.14
   L-Methionine Sulfoxide + Reduced thioredoxin → H2O + L-Methionine + Oxidized thioredoxin  (cytosol)
   Genes: NODE_1_length_588375_cov_128_804852_223 or NODE_1_length_588375_cov_128_804852_304 or NODE_3_length_273681_cov_153_812664_53

11. Methionine oxidation 2 (spontaneous)
   Hydrogen peroxide + L-Methionine → H2O + L-methionine-R-sulfoxide  (cytosol)
   Genes: none (spontaneous)

12. L-methionine-R-sulfoxide reductase, EC 1.8.4.14
   L-methionine-R-sulfoxide + Reduced thioredoxin → H2O + L-Methionine + Oxidized thioredoxin  (cytosol)
   Genes: NODE_1_length_588375_cov_128_804852_223 or NODE_1_length_588375_cov_128_804852_304 or NODE_3_length_273681_cov_153_812664_53 or (NODE_1_length_588375_cov_128_804852_119 and NODE_1_length_588375_cov_128_804852_223) or (NODE_1_length_588375_cov_128_804852_119 and NODE_3_length_273681_cov_153_812664_53)

13. Cystathionine g lyase, EC 4.4.1.1
   L-Cystathionine + H2O → 2-Oxobutanoate + L-Cysteine + Ammonium  (cytosol)
   Genes: NODE_5_length_199637_cov_119_246838_99

14. O-succinylhomoserine lyase (L-cysteine), EC 2.5.1.48
   L-Cysteine + O-Succinyl-L-homoserine → L-Cystathionine + H+ + Succinate  (cytosol)
   Genes: NODE_9_length_190118_cov_125_952295_22

15. Cystathionine b-lyase, EC 4.4.1.8
   L-Cystathionine + H2O → L-Homocysteine + Ammonium + Pyruvate  (cytosol)
   Genes: NODE_8_length_190419_cov_124_194287_65

Subsystem: Methionine Metabolism